Triacylglycerol Degradation TG(16:0/20:1(11Z)/18:3(9Z,12Z,15Z)) (SMP0012570, PW013433)

Organism: Arabidopsis thaliana
Category: Metabolite Pathway / Metabolic

Reactions and transport:
1. Water + TG(16:0/20:1(11Z)/18:3(9Z,12Z,15Z)) => DG(16:0/20:1(11Z)/0:0) + Alpha-Linolenic acid + Hydrogen Ion; enzyme: triacylglycerol lipase (SDP1); EC 3.1.1.3
2. DG(16:0/20:1(11Z)/0:0) + Water => Palmitic acid + Hydrogen Ion + MG(0:0/20:1(11Z)/0:0); enzyme: diglyceride lipase (?); EC 3.1.1.34/3.1.1.79
3. MG(0:0/20:1(11Z)/0:0) => MG(20:1(11Z)/0:0/0:0); spontaneous
4. Water + MG(20:1(11Z)/0:0/0:0) => Glycerol + Hydrogen Ion + 11Z-Eicosenoic acid; enzyme: acylhydrolase (DSEL); EC 3.1.1.23
5. Glycerol + Adenosine triphosphate <=> Adenosine diphosphate + Hydrogen Ion + Glycerol 3-phosphate; enzyme: glycerol kinase (NHO1); EC 2.7.1.30
6. Transport: Glycerol 3-phosphate [Cytosol] => Glycerol 3-phosphate [Mitochondrial Inner Membrane]; transporter: glycerol 3-phosphate transporter (?)
7. Glycerol 3-phosphate + an electron-transfer quinone => Glycerone phosphate + electron-transfer quinol; enzyme: glycerol-3-phosphate dehydrogenase (SDP6); EC 1.1.5.3

Linked pathways:
diacylglycerol and triacylglycerol biosynthesis via TG(16:0/20:1(11Z)/18:3(9Z,12Z,15Z))

Proteins:
glycerol kinase (NHO1, Q9M8L4); acylhydrolase (DSEL, O49523); glycerol 3-phosphate transporter (?, Z0Z000); glycerol-3-phosphate dehydrogenase (SDP6, Q9SS48); diglyceride lipase (?, Z0Z000); triacylglycerol lipase (SDP1, Q9LZA6)

Metabolites:
11Z-Eicosenoic acid; Adenosine diphosphate; Adenosine triphosphate; Alpha-Linolenic acid; DG(16:0/20:1(11Z)/0:0); Glycerol; Glycerol 3-phosphate; Glycerone phosphate; Hydrogen Ion; MG(0:0/20:1(11Z)/0:0); MG(20:1(11Z)/0:0/0:0); Palmitic acid; TG(16:0/20:1(11Z)/18:3(9Z,12Z,15Z)); Water; an electron-transfer quinone; electron-transfer quinol

Summary:
In higher plants, the primary seed storage reserve is triacylglycerol rather than carbohydrates. Thus, triacylglycerol degradation is an important pathway from which plants obtain energy for growth. First, triacylglycerol lipase, an enzyme localized to the oil body (storage vacuole) membrane, catalyzes the conversion of a triglyceride into a 1,2-diglyceride. Second, the predicted enzyme diglyceride lipase (coloured orange in the image) is theorized to catalyze the conversion of a 1,2-diglyceride iinto a 2-acylglycerol. Third, a 2-acylglycerol is spontaneously converted into a 1-monoglyceride. Fourth, acylhydrolase catalyzes the conversion of a 1-monoglyceride into glycerol. Fifth, glycerol kinase catalyzes the conversion of glycerol into glycerol 3-phosphate. Sixth, glycerol-3-phosphate dehydrogenase (coloured dark green in the image), localized to the mitochondrial inner membrane, catalyzes the conversion of glycerol 3-phosphate into glycerone phosphate.

References:
PMID 22303259, PMID 21477884, PMID 14756771, PMID 12586344, PMID 11130712, PMID 27862469, PMID 11130713